A KEGG organism pathway
Organism: Streptomyces yunnanensis (Prokaryotes > Bacteria > Actinomycetota > Streptomyces) (part 8 of 10)
Projected from a reference pathway through KEGG orthologs, so not all of it need apply to this organism.

[Further reactions]
- 2-Deoxy-5-keto-D-gluconic acid 6-phosphate <=> 2-Deoxy-5-keto-D-gluconic acid. 2-Deoxy-5-keto-D-gluconic acid + ATP <=> 2-Deoxy-5-keto-D-gluconic acid 6-phosphate + ADP (R05661, EC 2.7.1.92). Catalysed by 5-dehydro-2-deoxygluconokinase: iolC (MOV08_26900).
- D-Fructose 6-phosphate <=> D-Fructose 1,6-bisphosphate. Diphosphate + D-Fructose 6-phosphate <=> Orthophosphate + D-Fructose 1,6-bisphosphate (R00764, EC 2.7.1.90). Catalysed by ATP-dependent phosphofructokinase / diphosphate-dependent phosphofructokinase: MOV08_05695, MOV08_14345, MOV08_29780.
- D-Ribulose 5-phosphate <=> D-Ribulose. ATP + D-Ribulose <=> ADP + D-Ribulose 5-phosphate (R01526, EC 2.7.1.47). Catalysed by D-ribulokinase: MOV08_08140.
- GTP <=> Guanosine 3'-diphosphate 5'-triphosphate. ATP + GTP <=> AMP + Guanosine 3'-diphosphate 5'-triphosphate (R00429, EC 2.7.6.5). Catalysed by GTP diphosphokinase / guanosine-3',5'-bis(diphosphate) 3'-diphosphatase: MOV08_12625, MOV08_33250.
- Guanosine 3'-diphosphate 5'-triphosphate <=> Guanosine 3',5'-bis(diphosphate). Guanosine 3'-diphosphate 5'-triphosphate + H2O <=> Guanosine 3',5'-bis(diphosphate) + Orthophosphate (R03409, EC 3.6.1.11, 3.6.1.40). Catalysed by exopolyphosphatase / guanosine-5'-triphosphate,3'-diphosphate pyrophosphatase: MOV08_18815, MOV08_25190.
- Guanosine 3',5'-bis(diphosphate) <=> GDP. Guanosine 3',5'-bis(diphosphate) + H2O <=> GDP + Diphosphate (R00336, EC 3.1.7.2). Catalysed by GTP diphosphokinase / guanosine-3',5'-bis(diphosphate) 3'-diphosphatase: MOV08_12625, MOV08_33250.
- GDP <=> GTP. GTP + Pyruvate <=> GDP + Phosphoenolpyruvate (R00430, EC 2.7.1.40). Catalysed by pyruvate kinase: pyk.
- GTP <=> 3',5'-Cyclic GMP. GTP <=> 3',5'-Cyclic GMP + Diphosphate (R00434, EC 4.6.1.1). Catalysed by adenylate cyclase: MOV08_16580; adenylate cyclase, class 2: MOV08_27910.
- Guanine <=> GMP. GMP + Diphosphate <=> Guanine + 5-Phospho-alpha-D-ribose 1-diphosphate (R01229, EC 2.4.2.8). Catalysed by hypoxanthine phosphoribosyltransferase: hpt (MOV08_19090).
- Xanthine <=> Xanthosine 5'-phosphate. Xanthosine 5'-phosphate + Diphosphate <=> Xanthine + 5-Phospho-alpha-D-ribose 1-diphosphate (R02142, EC 2.4.2.8). Catalysed by hypoxanthine phosphoribosyltransferase: hpt.
- Xanthosine 5'-phosphate <=> Xanthosine. Xanthosine 5'-phosphate + H2O <=> Xanthosine + Orthophosphate (R02719, EC 3.1.3.5). Catalysed by 5'-nucleotidase: MOV08_18340, MOV08_32735; 5'-nucleotidase: MOV08_26410.
- Xanthosine <=> Xanthine. Xanthosine + Orthophosphate <=> Xanthine + alpha-D-Ribose 1-phosphate (R02297, EC 2.4.2.1). Catalysed by purine-nucleoside phosphorylase: MOV08_16660.
- dGTP <=> dGMP. dGTP + H2O <=> dGMP + Diphosphate (R01855, EC 3.6.1.-). Catalysed by XTP/dITP diphosphohydrolase: rdgB (MOV08_26245).
- dGTP <=> Deoxyguanosine. dGTP + H2O <=> Deoxyguanosine + Triphosphate (R01856, EC 3.1.5.1). Catalysed by dGTPase: MOV08_28105.
- Deoxyguanosine <=> dGMP. dGMP + H2O <=> Deoxyguanosine + Orthophosphate (R01968, EC 3.1.3.5). Catalysed by 5'-nucleotidase: MOV08_18340, MOV08_32735; 5'-nucleotidase: MOV08_26410.
- Deoxyguanosine <=> Guanine. Deoxyguanosine + Orthophosphate <=> Guanine + 2-Deoxy-D-ribose 1-phosphate (R01969, EC 2.4.2.1). Catalysed by purine-nucleoside phosphorylase: MOV08_16660.
- Tetrahydrofolate <=> 10-Formyltetrahydrofolate. 10-Formyltetrahydrofolate + H2O <=> Formate + Tetrahydrofolate (R00944, EC 3.5.1.10). Catalysed by formyltetrahydrofolate deformylase: purU (MOV08_17575).
- Folinic acid <=> 5,10-Methenyltetrahydrofolate. ATP + Folinic acid + H+ <=> ADP + Orthophosphate + 5,10-Methenyltetrahydrofolate (R02301, EC 6.3.3.2). Catalysed by 5-formyltetrahydrofolate cyclo-ligase: MOV08_24585.
- Tetrahydrofolate <=> 10-Formyltetrahydrofolate. L-Methionyl-tRNA + 10-Formyltetrahydrofolate <=> Tetrahydrofolate + N-Formylmethionyl-tRNA (R03940, EC 2.1.2.9). Catalysed by methionyl-tRNA formyltransferase: fmt (MOV08_33460), MOV08_34885.
- Tetrahydrofolate <=> 5,10-Methenyltetrahydrofolate. 5'-Phosphoribosylglycinamide + 5,10-Methenyltetrahydrofolate + H2O <=> 5'-Phosphoribosyl-N-formylglycinamide + Tetrahydrofolate (R04326, EC 2.1.2.2). Catalysed by phosphoribosylglycinamide formyltransferase 1: purN.
- Thiosulfate <=> Sulfite. Thiosulfate + Cyanide ion <=> Sulfite + Thiocyanate (R01931, EC 2.8.1.1). Catalysed by thiosulfate/3-mercaptopyruvate sulfurtransferase: MOV08_09420, MOV08_12220, MOV08_18440.
- Adenylyl sulfate <=> P1,P4-Bis(5'-adenosyl)tetraphosphate. Adenylyl sulfate + ATP <=> Sulfate + P1,P4-Bis(5'-adenosyl)tetraphosphate (R01618, EC 2.7.7.53). Catalysed by ATP adenylyltransferase: MOV08_33155.
- AMP <=> Adenosine. ATP + Adenosine <=> ADP + AMP (R00185, EC 2.7.1.20). Catalysed by adenosine kinase: MOV08_29610.
- Adenosine <=> Adenine. Adenosine + Orthophosphate <=> Adenine + alpha-D-Ribose 1-phosphate (R01561, EC 2.4.2.1). Catalysed by purine-nucleoside phosphorylase: MOV08_16660; purine-nucleoside/S-methyl-5'-thioadenosine phosphorylase / adenosine deaminase: pgeF.
- AMP <=> Adenine. AMP + Diphosphate <=> Adenine + 5-Phospho-alpha-D-ribose 1-diphosphate (R00190, EC 2.4.2.7). Catalysed by adenine phosphoribosyltransferase: MOV08_33245.
- P1,P4-Bis(5'-adenosyl)tetraphosphate <=> ADP. ADP + ATP <=> Orthophosphate + P1,P4-Bis(5'-adenosyl)tetraphosphate (R00126, EC 2.7.7.53). Catalysed by ATP adenylyltransferase: MOV08_33155.
- ATP <=> 3',5'-Cyclic AMP. ATP <=> 3',5'-Cyclic AMP + Diphosphate (R00089, EC 4.6.1.1). Catalysed by adenylate cyclase: MOV08_16580; adenylate cyclase, class 2: MOV08_27910.
- dATP <=> dADP. dATP + Pyruvate <=> dADP + Phosphoenolpyruvate (R01138, EC 2.7.1.40). Catalysed by pyruvate kinase: pyk.
- dADP <=> dAMP. ATP + dAMP <=> ADP + dADP (R01547, EC 2.7.4.3). Catalysed by adenylate kinase: MOV08_23795.
- dAMP <=> Deoxyadenosine. dAMP + H2O <=> Deoxyadenosine + Orthophosphate (R02088, EC 3.1.3.5). Catalysed by 5'-nucleotidase: MOV08_18340, MOV08_32735; 5'-nucleotidase: MOV08_26410.
- Deoxyadenosine <=> Deoxyinosine. Deoxyadenosine + H2O <=> Deoxyinosine + Ammonia (R02556, EC 3.5.4.4). Catalysed by adenosine deaminase: MOV08_07895, MOV08_16775, MOV08_23600, MOV08_36370.
- Deoxyadenosine <=> Adenine. Deoxyadenosine + Orthophosphate <=> Adenine + 2-Deoxy-D-ribose 1-phosphate (R02557, EC 2.4.2.1). Catalysed by purine-nucleoside phosphorylase: MOV08_16660.
- Methanesulfonic acid <=> Sulfite. Methanesulfonic acid + Reduced FMN + Oxygen <=> FMN + Sulfite + H2O + Formaldehyde (R10206, EC 1.14.14.34, 1.14.14.5). Catalysed by FMN reductase: ssuE (MOV08_09445); alkanesulfonate monooxygenase: MOV08_07885, MOV08_32300.
- Cob(I)yrinate a,c diamide <=> Adenosyl cobyrinate a,c diamide. Cob(I)yrinate a,c diamide + ATP <=> Adenosyl cobyrinate a,c diamide + Triphosphate (R05220, EC 2.5.1.17). Catalysed by cob(I)alamin adenosyltransferase: MOV08_14550; cob(I)alamin adenosyltransferase: cobO.
- 1-(5'-Phosphoribosyl)-5-amino-4-imidazolecarboxamide <=> 5-Amino-4-imidazolecarboxyamide. 1-(5'-Phosphoribosyl)-5-amino-4-imidazolecarboxamide + Diphosphate <=> 5-Amino-4-imidazolecarboxyamide + 5-Phospho-alpha-D-ribose 1-diphosphate (R04378, EC 2.4.2.7). Catalysed by adenine phosphoribosyltransferase: MOV08_33245.
- Inosine <=> Hypoxanthine. Inosine + H2O <=> Hypoxanthine + D-Ribose (R01770, EC 3.2.2.2). Catalysed by inosine/uridine nucleosidase: MOV08_06685.
- Hypoxanthine <=> Adenine. Adenine + H2O <=> Hypoxanthine + Ammonia (R01244, EC 3.5.4.2). Catalysed by adenine deaminase: MOV08_28090.
- Hypoxanthine <=> Deoxyinosine. Deoxyinosine + Orthophosphate <=> Hypoxanthine + 2-Deoxy-D-ribose 1-phosphate (R02748, EC 2.4.2.1). Catalysed by purine-nucleoside phosphorylase: MOV08_16660.
- IMP <=> Hypoxanthine. IMP + Diphosphate <=> Hypoxanthine + 5-Phospho-alpha-D-ribose 1-diphosphate (R01132, EC 2.4.2.8). Catalysed by hypoxanthine phosphoribosyltransferase: hpt.
- IMP <=> GMP. IMP + Ammonia + NADP+ <=> GMP + NADPH + H+ (R01134, EC 1.7.1.7). Catalysed by GMP reductase: MOV08_33495.
- Dimethylallyl diphosphate <=> tRNA containing 6-isopentenyladenosine. Dimethylallyl diphosphate + tRNA adenine <=> Diphosphate + tRNA containing 6-isopentenyladenosine (R01122, EC 2.5.1.75). Catalysed by tRNA dimethylallyltransferase: miaA (MOV08_12640).
- 3-Methyl-2-oxobutanoic acid <=> L-Valine. L-Valine + Pyruvate <=> 3-Methyl-2-oxobutanoic acid + L-Alanine (R01215, EC 2.6.1.66). Catalysed by alanine-synthesizing transaminase: MOV08_08285, MOV08_16295.
- 3-Methyl-2-oxobutanoic acid <=> L-Valine. L-Valine + H2O + NAD+ <=> 3-Methyl-2-oxobutanoic acid + Ammonia + NADH + H+ (R01434, EC 1.4.1.23). Catalysed by valine dehydrogenase (NAD+): MOV08_22695.
- 3-Methyl-2-oxobutanoic acid <=> [Dihydrolipoyllysine-residue (2-methylpropanoyl)transferase] S-(2-methylpropanoyl)dihydrolipoyllysine. 3-Methyl-2-oxobutanoic acid + Enzyme N6-(lipoyl)lysine <=> [Dihydrolipoyllysine-residue (2-methylpropanoyl)transferase] S-(2-methylpropanoyl)dihydrolipoyllysine + CO2 (R01701, EC 1.2.4.4). Catalysed by 2-oxoisovalerate dehydrogenase E1 component subunit alpha: pdhA; 2-oxoisovalerate dehydrogenase E1 component subunit beta: MOV08_21730, MOV08_21800.
- 2-Oxobutanoate <=> 2-(alpha-Hydroxypropyl)thiamine diphosphate. 2-Oxobutanoate + Thiamin diphosphate <=> 2-(alpha-Hydroxypropyl)thiamine diphosphate + CO2 (R10996, EC 1.2.4.4). Catalysed by 2-oxoisovalerate dehydrogenase E1 component subunit alpha: pdhA; 2-oxoisovalerate dehydrogenase E1 component subunit beta: MOV08_21730, MOV08_21800.
- 2-(alpha-Hydroxypropyl)thiamine diphosphate <=> Enzyme N6-(S-propyldihydrolipoyl)lysine. 2-(alpha-Hydroxypropyl)thiamine diphosphate + Enzyme N6-(lipoyl)lysine <=> Enzyme N6-(S-propyldihydrolipoyl)lysine + Thiamin diphosphate (R10997, EC 1.2.4.4). Catalysed by 2-oxoisovalerate dehydrogenase E1 component subunit alpha: pdhA; 2-oxoisovalerate dehydrogenase E1 component subunit beta: MOV08_21730, MOV08_21800.
- (S)-3-Methyl-2-oxopentanoic acid <=> [Dihydrolipoyllysine-residue (2-methylpropanoyl)transferase] S-(2-methylbutanoyl)dihydrolipoyllysine. (S)-3-Methyl-2-oxopentanoic acid + Enzyme N6-(lipoyl)lysine <=> [Dihydrolipoyllysine-residue (2-methylpropanoyl)transferase] S-(2-methylbutanoyl)dihydrolipoyllysine + CO2 (R04225, EC 1.2.4.4). Catalysed by 2-oxoisovalerate dehydrogenase E1 component subunit alpha: pdhA; 2-oxoisovalerate dehydrogenase E1 component subunit beta: MOV08_21730, MOV08_21800.
- (S)-2-Methylbutanoyl-CoA <=> [Dihydrolipoyllysine-residue (2-methylpropanoyl)transferase] S-(2-methylbutanoyl)dihydrolipoyllysine. (S)-2-Methylbutanoyl-CoA + Enzyme N6-(dihydrolipoyl)lysine <=> CoA + [Dihydrolipoyllysine-residue (2-methylpropanoyl)transferase] S-(2-methylbutanoyl)dihydrolipoyllysine (R03174, EC 2.3.1.168). Catalysed by 2-oxoisovalerate dehydrogenase E2 component (dihydrolipoyl transacylase): MOV08_21735, MOV08_21805.
- D-Fructose <=> D-Fructose 6-phosphate. ATP + D-Fructose <=> ADP + D-Fructose 6-phosphate (R00760, EC 2.7.1.4). Catalysed by fructokinase: MOV08_30600.
- D-Fructose 1-phosphate <=> Glycerone phosphate. D-Fructose 1-phosphate <=> Glycerone phosphate + D-Glyceraldehyde (R02568, EC 4.1.2.13). Catalysed by fructose-bisphosphate aldolase, class II: MOV08_09005, fbaA.
- D-Fructose 1-phosphate <=> D-Fructose 1,6-bisphosphate. ATP + D-Fructose 1-phosphate <=> ADP + D-Fructose 1,6-bisphosphate (R13203, EC 2.7.1.56). Catalysed by 1-phosphofructokinase: pfkB (MOV08_24415).
- alpha-D-Glucose <=> beta-D-Glucose (R01602, EC 5.1.3.3). Catalysed by aldose 1-epimerase: MOV08_22505.
- beta-D-Glucose <=> beta-D-Glucose 6-phosphate. ATP + beta-D-Glucose <=> ADP + beta-D-Glucose 6-phosphate (R01600, EC 2.7.1.2). Catalysed by glucokinase: MOV08_10800, MOV08_18110, MOV08_29745, MOV08_33915.
- alpha-D-Glucose 6-phosphate <=> alpha-D-Glucose. Protein N(pi)-phospho-L-histidine + D-Glucose <=> Protein histidine + alpha-D-Glucose 6-phosphate (R02738, EC 2.7.1.199). Catalysed by sugar PTS system EIIA component: MOV08_34600.
- CTP <=> CMP. CTP + H2O <=> CMP + Diphosphate (R00515, EC 3.6.1.-). Catalysed by nucleoside triphosphate pyrophosphatase: MOV08_16610.
- CMP <=> Cytidine. CMP + H2O <=> Cytidine + Orthophosphate (R00511, EC 3.1.3.5). Catalysed by 5'-nucleotidase: MOV08_18340, MOV08_32735; 5'-nucleotidase: MOV08_26410.
- Cytidine <=> Uridine. Cytidine + H2O <=> Uridine + Ammonia (R01878, EC 3.5.4.5). Catalysed by cytidine deaminase: MOV08_16835.
- Uridine <=> Uracil. Uridine + H2O <=> Uracil + D-Ribose (R01080, EC 3.2.2.3). Catalysed by inosine/uridine nucleosidase: MOV08_06685.
- Uracil <=> Cytosine. Cytosine + H2O <=> Uracil + Ammonia (R00974, EC 3.5.4.1). Catalysed by cytosine/creatinine deaminase: MOV08_23565; cytosine/creatinine deaminase: MOV08_23175.
- CMP <=> Cytidine. ATP + Cytidine <=> ADP + CMP (R00513, EC 2.7.1.48). Catalysed by uridine kinase: MOV08_16735.
- CMP <=> Cytidine. UTP + Cytidine <=> UDP + CMP (R00516). Catalysed by uridine kinase: MOV08_16735.
- CMP <=> Cytidine. GTP + Cytidine <=> GDP + CMP (R00517, EC 2.7.1.48). Catalysed by uridine kinase: MOV08_16735.
- CMP <=> Cytidine. dATP + Cytidine <=> dADP + CMP (R01548). Catalysed by uridine kinase: MOV08_16735.
- CMP <=> Cytidine. dGTP + Cytidine <=> dGDP + CMP (R02091). Catalysed by uridine kinase: MOV08_16735.
- CMP <=> Cytidine. dCTP + Cytidine <=> dCDP + CMP (R02371). Catalysed by uridine kinase: MOV08_16735.
- CMP <=> Cytidine. dUTP + Cytidine <=> dUDP + CMP (R02372). Catalysed by uridine kinase: MOV08_16735.
- CDP <=> CMP. ATP + CMP <=> ADP + CDP (R00512, EC 2.7.4.25). Catalysed by CMP/dCMP kinase: cmk (MOV08_31535).
- dCTP <=> dUTP. dCTP + H2O <=> dUTP + Ammonia (R02325, EC 3.5.4.13). Catalysed by dCTP deaminase: dcd (MOV08_22405).
- dUDP <=> dUMP. ATP + dUMP <=> ADP + dUDP (R02098, EC 2.7.4.9). Catalysed by dTMP kinase: tmk.
- D-Proline <=> 1-Pyrroline-2-carboxylate. D-Proline + Oxygen <=> 1-Pyrroline-2-carboxylate + Hydrogen peroxide (R02894, EC 1.4.3.3). Catalysed by D-amino-acid oxidase: MOV08_08870, MOV08_15915.
- L-Serine <=> D-Serine (R00589, EC 5.1.1.10). Catalysed by amino-acid racemase: MOV08_38925.
- L-Serine <=> Dehydroalanine. L-Serine <=> Dehydroalanine + H2O (R00590, EC 4.3.1.17). Catalysed by L-serine dehydratase: MOV08_14150.
- L-Serine <=> L-Cysteine. L-Serine + Hydrogen sulfide <=> L-Cysteine + H2O (R00891, EC 4.2.1.22). Catalysed by cystathionine beta-synthase: MOV08_07250, MOV08_25260.
- L-Serine <=> 5,10-Methylenetetrahydromethanopterin. L-Serine + 5,6,7,8-Tetrahydromethanopterin <=> 5,10-Methylenetetrahydromethanopterin + Glycine + H2O (R09099, EC 2.1.2.1). Catalysed by glycine hydroxymethyltransferase: MOV08_14145, MOV08_14625, MOV08_17045, MOV08_41540.
- D-Glycerate <=> 2-Hydroxy-3-oxopropanoate. D-Glycerate + NAD+ <=> 2-Hydroxy-3-oxopropanoate + NADH + H+ (R01745, EC 1.1.1.60). Catalysed by 2-hydroxy-3-oxopropionate reductase: MOV08_05570, MOV08_10990.
- D-Glycerate <=> 2-Hydroxy-3-oxopropanoate. D-Glycerate + NADP+ <=> 2-Hydroxy-3-oxopropanoate + NADPH + H+ (R01747, EC 1.1.1.60). Catalysed by 2-hydroxy-3-oxopropionate reductase: MOV08_05570, MOV08_10990.
- Chitin <=> N-Acetyl-D-glucosamine. Chitin + H2O <=> N-Acetyl-D-glucosamine + Chitin (R01206, EC 3.2.1.14). Catalysed by chitinase: MOV08_04150, MOV08_06440, MOV08_16250.
- Chitosan <=> D-Glucosaminide. Chitosan + H2O <=> D-Glucosaminide + Chitosan (R02833, EC 3.2.1.132). Catalysed by chitosanase: MOV08_10940, MOV08_24720.
- Chitin <=> Chitobiose. Chitin + H2O <=> Chitobiose + Chitin (R02334, EC 3.2.1.14). Catalysed by chitinase: MOV08_04150, MOV08_06440, MOV08_16250.
- Chitobiose <=> N-Acetyl-D-glucosamine. Chitobiose + H2O <=> 2 N-Acetyl-D-glucosamine (R00022, EC 3.2.1.52). Catalysed by beta-N-acetylhexosaminidase: MOV08_15145, MOV08_26810; hexosaminidase: MOV08_16955, MOV08_26000, MOV08_26665.
- Uroporphyrinogen I <=> Coproporphyrinogen I. Uroporphyrinogen I <=> Coproporphyrinogen I + 4 CO2 (R04972, EC 4.1.1.37). Catalysed by uroporphyrinogen decarboxylase: hemE.
- Protoporphyrin <=> Magnesium protoporphyrin. ATP + Protoporphyrin + Magnesium cation + H2O <=> ADP + Orthophosphate + Magnesium protoporphyrin + 2 H+ (R03877, EC 6.6.1.1). Catalysed by magnesium chelatase subunit D: MOV08_30960.
- Heme <=> Heme O. Heme + H2O + trans,trans-Farnesyl diphosphate <=> Heme O + Diphosphate (R07411, EC 2.5.1.141). Catalysed by heme o synthase: MOV08_30720.
- Heme O <=> Heme A. Heme O + H2O + 2 Acceptor <=> Heme A + 2 Reduced acceptor (R07412, EC 1.17.99.9). Catalysed by heme a synthase: MOV08_30735.
- Heme <=> Biliverdin. Heme + 6 Reduced ferredoxin + 3 Oxygen + 6 H+ <=> Biliverdin + Fe2+ + CO + 6 Oxidized ferredoxin + 3 H2O (R11579, EC 1.14.15.20). Catalysed by heme oxygenase (biliverdin-producing, ferredoxin): MOV08_29095.
- Hydroxyproline <=> L-1-Pyrroline-3-hydroxy-5-carboxylate. Hydroxyproline + NAD+ <=> L-1-Pyrroline-3-hydroxy-5-carboxylate + NADH + H+ (R03291, EC 1.5.1.2). Catalysed by pyrroline-5-carboxylate reductase: proC, MOV08_39130.
- Hydroxyproline <=> L-1-Pyrroline-3-hydroxy-5-carboxylate. Hydroxyproline + NADP+ <=> L-1-Pyrroline-3-hydroxy-5-carboxylate + NADPH + H+ (R03293, EC 1.5.1.2). Catalysed by pyrroline-5-carboxylate reductase: proC, MOV08_39130.
- L-Proline <=> D-Proline (R01255, EC 5.1.1.4). Catalysed by proline racemase: MOV08_07535.
- UMP <=> UTP. UTP + H2O <=> UMP + Diphosphate (R00662, EC 3.6.1.-). Catalysed by nucleoside triphosphate pyrophosphatase: MOV08_16610.
- UMP <=> Uridine. UMP + H2O <=> Uridine + Orthophosphate (R00963, EC 3.1.3.5). Catalysed by 5'-nucleotidase: MOV08_18340, MOV08_32735; 5'-nucleotidase: MOV08_26410.
- UMP <=> Uracil. UMP + Diphosphate <=> Uracil + 5-Phospho-alpha-D-ribose 1-diphosphate (R00966, EC 2.4.2.9). Catalysed by uracil phosphoribosyltransferase: upp (MOV08_20110); pyrimidine operon attenuation protein / uracil phosphoribosyltransferase: pyrR (MOV08_33385).
- UMP <=> Uridine. UTP + Uridine <=> UDP + UMP (R00967). Catalysed by uridine kinase: MOV08_16735.
- UMP <=> Uridine. GTP + Uridine <=> GDP + UMP (R00968, EC 2.7.1.48). Catalysed by uridine kinase: MOV08_16735.
- UMP <=> Uridine. ITP + Uridine <=> IDP + UMP (R00970). Catalysed by uridine kinase: MOV08_16735.
- UMP <=> Uridine. dGTP + Uridine <=> dGDP + UMP (R01880). Catalysed by uridine kinase: MOV08_16735.
- UMP <=> Uridine. dTTP + Uridine <=> dTDP + UMP (R02097). Catalysed by uridine kinase: MOV08_16735.
- UMP <=> Uridine. dCTP + Uridine <=> dCDP + UMP (R02327). Catalysed by uridine kinase: MOV08_16735.
- UMP <=> Uridine. dUTP + Uridine <=> dUDP + UMP (R02332). Catalysed by uridine kinase: MOV08_16735.
- Riboflavin <=> FMN. FMN + H2O <=> Riboflavin + Orthophosphate (R00548, EC 3.1.3.102). Catalysed by FMN hydrolase / 5-amino-6-(5-phospho-D-ribitylamino)uracil phosphatase: MOV08_16800.
- Thiamin diphosphate <=> Thiamin monophosphate. Thiamin diphosphate + H2O <=> Thiamin monophosphate + Orthophosphate (R00615, EC 3.6.1.-). Catalysed by ribosome biogenesis GTPase / thiamine phosphate phosphatase: rsgA.
- Thiamin diphosphate <=> Thiamin triphosphate. Thiamin diphosphate + ADP <=> Thiamin triphosphate + AMP (R11319, EC 2.7.4.3). Catalysed by adenylate kinase: MOV08_23795.
- 1-Phosphatidyl-D-myo-inositol <=> Inositol 1-phosphate. 1-Phosphatidyl-D-myo-inositol + H2O <=> Inositol 1-phosphate + 1,2-Diacyl-sn-glycerol (R03332, EC 3.1.4.3). Catalysed by phospholipase C: MOV08_04625, MOV08_11300, MOV08_13955, MOV08_23160.
- Inositol 1-phosphate <=> myo-Inositol. Inositol 1-phosphate + H2O <=> myo-Inositol + Orthophosphate (R01185, EC 3.1.3.25). Catalysed by myo-inositol-1(or 4)-monophosphatase: MOV08_01760, MOV08_12190.
- myo-Inositol <=> 2,4,6/3,5-Pentahydroxycyclohexanone. myo-Inositol + NAD+ <=> 2,4,6/3,5-Pentahydroxycyclohexanone + NADH + H+ (R01183, EC 1.1.1.18). Catalysed by myo-inositol 2-dehydrogenase / D-chiro-inositol 1-dehydrogenase: MOV08_26865, MOV08_26890.
- 2,4,6/3,5-Pentahydroxycyclohexanone <=> 3D-3,5/4-Trihydroxycyclohexane-1,2-dione. 2,4,6/3,5-Pentahydroxycyclohexanone <=> 3D-3,5/4-Trihydroxycyclohexane-1,2-dione + H2O (R02782, EC 4.2.1.44). Catalysed by inosose dehydratase: MOV08_26895.
- 3D-3,5/4-Trihydroxycyclohexane-1,2-dione <=> 5-Deoxy-D-glucuronate. 3D-3,5/4-Trihydroxycyclohexane-1,2-dione + H2O <=> 5-Deoxy-D-glucuronate (R08603, EC 3.7.1.22). Catalysed by 3D-(3,5/4)-trihydroxycyclohexane-1,2-dione acylhydrolase (decyclizing): iolD (MOV08_26915).
- 5-Deoxy-D-glucuronate <=> 2-Deoxy-5-keto-D-gluconic acid (R08503, EC 5.3.1.30). Catalysed by 5-deoxy-glucuronate isomerase: iolB (MOV08_26910).
- 1-Phosphatidyl-D-myo-inositol <=> Phosphatidyl-myo-inositol monomannoside. GDP-D-mannose + 1-Phosphatidyl-D-myo-inositol <=> GDP + Phosphatidyl-myo-inositol monomannoside (R12038, EC 2.4.1.345). Catalysed by phosphatidyl-myo-inositol alpha-mannosyltransferase: MOV08_33190.
- Triacylated phosphatidyl-myo-inositol monomannoside <=> Triacylated phosphatidyl-myo-inositol dimannoside. GDP-D-mannose + Triacylated phosphatidyl-myo-inositol monomannoside <=> GDP + Triacylated phosphatidyl-myo-inositol dimannoside (R12041, EC 2.4.1.346). Catalysed by phosphatidyl-myo-inositol dimannoside synthase: MOV08_13335, MOV08_29715.
- Triacylated phosphatidyl-myo-inositol dimannoside <=> Triacylated phosphatidyl-myo-inositol trimannoside. GDP-D-mannose + Triacylated phosphatidyl-myo-inositol dimannoside <=> GDP + Triacylated phosphatidyl-myo-inositol trimannoside (R11994, EC 2.4.1.-). Catalysed by alpha-1,6-mannosyltransferase: MOV08_34460.
- Phosphatidyl-myo-inositol monomannoside <=> Phosphatidyl-myo-inositol dimannoside. GDP-D-mannose + Phosphatidyl-myo-inositol monomannoside <=> GDP + Phosphatidyl-myo-inositol dimannoside (R12040, EC 2.4.1.346). Catalysed by phosphatidyl-myo-inositol dimannoside synthase: MOV08_13335, MOV08_29715.
- Menaquinone <=> Menaquinol. Menaquinone + H+ + NADH <=> Menaquinol + NAD+ (R02964, EC 1.6.5.2). Catalysed by NAD(P)H dehydrogenase (quinone): MOV08_02035; NAD(P)H dehydrogenase (quinone): wrbA (MOV08_19180); NAD(P)H dehydrogenase (quinone): MOV08_09560.
- 4-Hydroxybenzoate <=> 4-Hydroxybenzaldehyde. 4-Hydroxybenzaldehyde + NAD+ + H2O <=> 4-Hydroxybenzoate + NADH + H+ (R01293, EC 1.2.1.28). Catalysed by benzaldehyde dehydrogenase (NAD): MOV08_11735.
- 4-Hydroxybenzoate <=> 3,4-Dihydroxybenzoate. 4-Hydroxybenzoate + Oxygen + NADPH + H+ <=> 3,4-Dihydroxybenzoate + NADP+ + H2O (R01298, EC 1.14.13.2). Catalysed by p-hydroxybenzoate 3-monooxygenase: MOV08_11355, MOV08_34075.
- 2-Polyprenyl-6-methoxy-1,4-benzoquinone <=> 2-Polyprenyl-3-methyl-6-methoxy-1,4-benzoquinone. 2-Polyprenyl-6-methoxy-1,4-benzoquinone + S-Adenosyl-L-methionine <=> 2-Polyprenyl-3-methyl-6-methoxy-1,4-benzoquinone + S-Adenosyl-L-homocysteine (R08774). Catalysed by demethylmenaquinone methyltransferase / 2-methoxy-6-polyprenyl-1,4-benzoquinol methylase: MOV08_23290.
- Links Ubiquinol and Ubiquinone. 2 Ubiquinol + Oxygen + 4 H+ <=> 2 Ubiquinone + 2 H2O + 4 H+ (R11325, EC 7.1.1.7). Catalysed by cytochrome bd ubiquinol oxidase subunit I: MOV08_20880; cytochrome bd ubiquinol oxidase subunit II: cydB (MOV08_20875).
- L-Homocysteine <=> L-Methionine. S-Methyl-L-methionine + L-Homocysteine <=> 2 L-Methionine (R11063, EC 2.1.1.10). Catalysed by homocysteine S-methyltransferase: mmuM (MOV08_08060).
- meso-2,6-Diaminoheptanedioate <=> UDP-N-acetylmuramoyl-L-alanyl-gamma-D-glutamyl-meso-2,6-diaminopimelate. ATP + UDP-N-acetylmuramoyl-L-alanyl-D-glutamate + meso-2,6-Diaminoheptanedioate <=> ADP + Orthophosphate + UDP-N-acetylmuramoyl-L-alanyl-gamma-D-glutamyl-meso-2,6-diaminopimelate (R02788, EC 6.3.2.13). Catalysed by UDP-N-acetylmuramoyl-L-alanyl-D-glutamate--2,6-diaminopimelate ligase: MOV08_29945.
- UDP-N-acetylmuramoyl-L-alanyl-gamma-D-glutamyl-meso-2,6-diaminopimelate <=> UDP-N-acetylmuramoyl-L-alanyl-D-glutamyl-6-carboxy-L-lysyl-D-alanyl-D-alanine. ATP + UDP-N-acetylmuramoyl-L-alanyl-gamma-D-glutamyl-meso-2,6-diaminopimelate + D-Alanyl-D-alanine <=> ADP + Orthophosphate + UDP-N-acetylmuramoyl-L-alanyl-D-glutamyl-6-carboxy-L-lysyl-D-alanyl-D-alanine (R04617, EC 6.3.2.10). Catalysed by UDP-N-acetylmuramoyl-tripeptide--D-alanyl-D-alanine ligase: MOV08_29950.
- UDP-N-acetylmuramoyl-L-alanyl-D-glutamyl-6-carboxy-L-lysyl-D-alanyl-D-alanine <=> Undecaprenyl-diphospho-N-acetylmuramoyl-L-alanyl-D-glutamyl-meso-2,6-diaminopimeloyl-D-alanyl-D-alanine. UDP-N-acetylmuramoyl-L-alanyl-D-glutamyl-6-carboxy-L-lysyl-D-alanyl-D-alanine + di-trans,poly-cis-Undecaprenyl phosphate <=> UMP + Undecaprenyl-diphospho-N-acetylmuramoyl-L-alanyl-D-glutamyl-meso-2,6-diaminopimeloyl-D-alanyl-D-alanine (R05630, EC 2.7.8.13). Catalysed by phospho-N-acetylmuramoyl-pentapeptide-transferase: mraY (MOV08_29955).
- Undecaprenyl-diphospho-N-acetylmuramoyl-L-alanyl-D-glutamyl-meso-2,6-diaminopimeloyl-D-alanyl-D-alanine <=> Undecaprenyl-diphospho-N-acetylmuramoyl-(N-acetylglucosamine)-L-alanyl-D-glutamyl-meso-2,6-diaminopimeloyl-D-alanyl-D-alanine. Undecaprenyl-diphospho-N-acetylmuramoyl-L-alanyl-D-glutamyl-meso-2,6-diaminopimeloyl-D-alanyl-D-alanine + UDP-N-acetyl-alpha-D-glucosamine <=> Undecaprenyl-diphospho-N-acetylmuramoyl-(N-acetylglucosamine)-L-alanyl-D-glutamyl-meso-2,6-diaminopimeloyl-D-alanyl-D-alanine + UDP (R05032, EC 2.4.1.227). Catalysed by UDP-N-acetylglucosamine--N-acetylmuramyl-(pentapeptide) pyrophosphoryl-undecaprenol N-acetylglucosamine transferase: MOV08_14395, murG (MOV08_29970).
- Sucrose <=> D-Glucose + D-Fructose. Sucrose + H2O <=> D-Fructose + D-Glucose (R00801, EC 3.2.1.20). Catalysed by alpha-glucosidase: MOV08_10455, MOV08_29255, MOV08_29275, MOV08_34580.
- UDP-glucose <=> alpha,alpha'-Trehalose 6-phosphate. UDP-glucose + alpha-D-Glucose 6-phosphate <=> UDP + alpha,alpha'-Trehalose 6-phosphate (R02737, EC 2.4.1.15). Catalysed by trehalose 6-phosphate synthase: MOV08_18080.
- alpha,alpha'-Trehalose 6-phosphate <=> alpha,alpha-Trehalose. alpha,alpha'-Trehalose 6-phosphate + H2O <=> alpha,alpha-Trehalose + Orthophosphate (R02778, EC 3.1.3.12). Catalysed by trehalose 6-phosphate phosphatase: otsB (MOV08_18095).
- Cellobiose <=> D-Glucose. Cellobiose + H2O <=> 2 D-Glucose (R00306, EC 3.2.1.21). Catalysed by beta-glucosidase: MOV08_07220, MOV08_16365, MOV08_28325.
- Cellulose <=> Cellodextrin. Cellulose + H2O <=> Cellulose + Cellodextrin (R11307, EC 3.2.1.4). Catalysed by endoglucanase: MOV08_38705, MOV08_42670.
- Cellodextrin <=> Cellobiose. Cellodextrin + (n-2) H2O <=> (n-2) D-Glucose + Cellobiose (R02887, EC 3.2.1.21). Catalysed by beta-glucosidase: MOV08_07220, MOV08_16365, MOV08_28325.
- Cellodextrin <=> Cellobiose (R11308, EC 3.2.1.4). Catalysed by endoglucanase: MOV08_38705, MOV08_42670.
- beta-D-Glucoside <=> D-Glucose. beta-D-Glucoside + H2O <=> D-Glucose + ROH (R03527, EC 3.2.1.21). Catalysed by beta-glucosidase: MOV08_07220, MOV08_16365, MOV08_28325.
- D-Glucuronolactone <=> D-Glucarate. D-Glucuronolactone + NAD+ + 2 H2O <=> D-Glucarate + NADH + H+ (R02957, EC 1.2.1.3). Catalysed by aldehyde dehydrogenase (NAD+): MOV08_00995, MOV08_02785, MOV08_16720, MOV08_19200, MOV08_28745, MOV08_31820.
- D-Glucarate <=> 5-Dehydro-4-deoxy-D-glucarate. D-Glucarate <=> 5-Dehydro-4-deoxy-D-glucarate + H2O (R02752, EC 4.2.1.40). Catalysed by glucarate dehydratase: MOV08_27645.
- 5-Dehydro-4-deoxy-D-glucarate <=> 2,5-Dioxopentanoate. 5-Dehydro-4-deoxy-D-glucarate <=> 2,5-Dioxopentanoate + H2O + CO2 (R02279, EC 4.2.1.41). Catalysed by 5-dehydro-4-deoxyglucarate dehydratase: MOV08_30845.
- 2,5-Dioxopentanoate <=> 2-Oxoglutarate. 2,5-Dioxopentanoate + NAD+ + H2O <=> 2-Oxoglutarate + NADH + H+ (R11768, EC 1.2.1.-). Catalysed by alpha-ketoglutaric semialdehyde dehydrogenase: MOV08_07545.
- D-Glucarate <=> 2-Dehydro-3-deoxy-D-glucarate. D-Glucarate <=> 2-Dehydro-3-deoxy-D-glucarate + H2O (R08056, EC 4.2.1.40). Catalysed by glucarate dehydratase: MOV08_27645.
- O-Succinyl-L-homoserine <=> 2-Oxobutanoate. O-Succinyl-L-homoserine + H2O <=> 2-Oxobutanoate + Succinate + Ammonia (R00999, EC 2.5.1.48). Catalysed by cystathionine gamma-synthase: MOV08_16510.
- O-Succinyl-L-homoserine <=> L-Homocysteine. O-Succinyl-L-homoserine + Hydrogen sulfide <=> L-Homocysteine + Succinate (R01288, EC 2.5.1.48). Catalysed by cystathionine gamma-synthase: MOV08_16510.

The pathway described above: Metabolic pathways - Streptomyces yunnanensis
KEGG pathway syun01100
